ModelinRefCondition_met_L_c (bgoli/cbmpy-dev): Histidine metabolism
Organism: an organism or community that the file does not name
10 reactions.
The model file names no subsystems; reactions are grouped by the subsystem or pathway that their identifiers have in BiGG, VMH, KEGG or MetaCyc, so a group may be only a fragment of its pathway.

reaction | equation | compartment | EC | gene rule | PMID
Imidazole acetaldeyde dehydrogenase | Nicotinamide adenine dinucleotide + H2O + Imidazole-4-acetaldehyde → 2 H+ + Nicotinamide adenine dinucleotide - reduced + Imidazole-4-acetate | cytosol | 1.2.1.3 | - | -
phosphoribosylpyrophosphate synthetase | ATP + alpha-D-Ribose 5-phosphate ⇌ H+ + AMP + 5-Phospho-alpha-D-ribose 1-diphosphate | cytosol | 2.7.6.1 | - | -
ATP phosphoribosyltransferase | ATP + 5-Phospho-alpha-D-ribose 1-diphosphate → Diphosphate + 1-(5-Phosphoribosyl)-ATP | cytosol | 2.4.2.17 | - | -
phosphoribosyl-ATP pyrophosphatase | H2O + 1-(5-Phosphoribosyl)-ATP → H+ + Diphosphate + 1-(5-Phosphoribosyl)-AMP | cytosol | 3.6.1.31 | - | -
phosphoribosyl-AMP cyclohydrolase | H2O + 1-(5-Phosphoribosyl)-AMP → 1-(5-Phosphoribosyl)-5-[(5-phosphoribosylamino)methylideneamino]imidazole-4-carboxamide | cytosol | 3.5.4.19 | - | -
Imidazole-glycerol-3-phosphate synthase | L-Glutamine + 5-[(5-phospho-1-deoxyribulos-1-ylamino)methylideneamino]-1-(5-phosphoribosyl)imidazole-4-carboxamide → H+ + L-Glutamate + 5-Amino-1-(5-Phospho-D-ribosyl)imidazole-4-carboxamide + D-erythro-1-(Imidazol-4-yl)glycerol 3-phosphate | cytosol | 2.4.2.-, 4.1.3.-, 4.3.2. | - | -
imidazoleglycerol-phosphate dehydratase | D-erythro-1-(Imidazol-4-yl)glycerol 3-phosphate → H2O + 3-(Imidazol-4-yl)-2-oxopropyl phosphate | cytosol | 4.2.1.19 | - | -
histidinol-phosphate transaminase | L-Glutamate + 3-(Imidazol-4-yl)-2-oxopropyl phosphate → 2-Oxoglutarate + L-Histidinol phosphate | cytosol | 2.6.1.9 | - | -
histidinol-phosphatase | H2O + L-Histidinol phosphate → Phosphate + L-Histidinol | cytosol | 3.1.3.15 | - | -
histidinol dehydrogenase | 2 Nicotinamide adenine dinucleotide + H2O + L-Histidinol → 3 H+ + 2 Nicotinamide adenine dinucleotide - reduced + L-Histidine | cytosol | 1.1.1.23 | - | -